Metabolic pathways - Georgenia yuyongxinii (part 5 of 6)
KEGG pathway gyu01100
Organism: Georgenia yuyongxinii (Prokaryotes > Bacteria > Actinomycetota > Georgenia)
Projected from a reference pathway through KEGG orthologs, so not all of it need apply to this organism.

Further reactions
GTP <=> 3',5'-Cyclic GMP. GTP <=> 3',5'-Cyclic GMP + Diphosphate (R00434, EC 4.6.1.1). Catalysed by adenylate cyclase: FE374_04800.
Guanine <=> GMP. GMP + Diphosphate <=> Guanine + 5-Phospho-alpha-D-ribose 1-diphosphate (R01229, EC 2.4.2.8). Catalysed by hypoxanthine phosphoribosyltransferase: hpt (FE374_16525).
Xanthine <=> Xanthosine 5'-phosphate. Xanthosine 5'-phosphate + Diphosphate <=> Xanthine + 5-Phospho-alpha-D-ribose 1-diphosphate (R02142, EC 2.4.2.8). Catalysed by hypoxanthine phosphoribosyltransferase: hpt.
Xanthosine 5'-phosphate <=> Xanthosine. Xanthosine 5'-phosphate + H2O <=> Xanthosine + Orthophosphate (R02719, EC 3.1.3.5). Catalysed by 5'-nucleotidase: FE374_16960; 5'-nucleotidase: FE374_17245; 5'/3'-nucleotidase: FE374_16870.
Xanthosine <=> Xanthine. Xanthosine + Orthophosphate <=> Xanthine + alpha-D-Ribose 1-phosphate (R02297, EC 2.4.2.1). Catalysed by purine-nucleoside phosphorylase: FE374_04945, FE374_06315; purine-nucleoside phosphorylase: deoD.
dGTP <=> dGMP. dGTP + H2O <=> dGMP + Diphosphate (R01855, EC 3.6.1.-). Catalysed by XTP/dITP diphosphohydrolase: rdgB (FE374_05470).
dGTP <=> Deoxyguanosine. dGTP + H2O <=> Deoxyguanosine + Triphosphate (R01856, EC 3.1.5.1). Catalysed by dGTPase: FE374_09280.
Deoxyguanosine <=> dGMP. dGMP + H2O <=> Deoxyguanosine + Orthophosphate (R01968, EC 3.1.3.5). Catalysed by 5'-nucleotidase: FE374_16960; 5'-nucleotidase: FE374_17245; 5'/3'-nucleotidase: FE374_16870.
Deoxyguanosine <=> Guanine. Deoxyguanosine + Orthophosphate <=> Guanine + 2-Deoxy-D-ribose 1-phosphate (R01969, EC 2.4.2.1). Catalysed by purine-nucleoside phosphorylase: FE374_04945, FE374_06315; purine-nucleoside phosphorylase: deoD.
Dihydrofolate <=> Folate. Dihydrofolate + NAD+ <=> Folate + NADH + H+ (R02235, EC 1.5.1.3). Catalysed by dihydrofolate reductase: FE374_12995.
Folate <=> Tetrahydrofolate. Tetrahydrofolate + 2 NAD+ <=> Folate + 2 NADH + 2 H+ (R00937, EC 1.5.1.3). Catalysed by dihydrofolate reductase: FE374_12995.
Tetrahydrofolate <=> 10-Formyltetrahydrofolate. 10-Formyltetrahydrofolate + H2O <=> Formate + Tetrahydrofolate (R00944, EC 3.5.1.10). Catalysed by formyltetrahydrofolate deformylase: purU (FE374_15200).
Tetrahydrofolate <=> 10-Formyltetrahydrofolate. L-Methionyl-tRNA + 10-Formyltetrahydrofolate <=> Tetrahydrofolate + N-Formylmethionyl-tRNA (R03940, EC 2.1.2.9). Catalysed by methionyl-tRNA formyltransferase: FE374_09895.
Tetrahydrofolate <=> 5,10-Methenyltetrahydrofolate. 5'-Phosphoribosylglycinamide + 5,10-Methenyltetrahydrofolate + H2O <=> 5'-Phosphoribosyl-N-formylglycinamide + Tetrahydrofolate (R04326, EC 2.1.2.2). Catalysed by phosphoribosylglycinamide formyltransferase 1: FE374_15285.
Folate <=> Tetrahydrofolate. Tetrahydrofolate + 2 NADP+ <=> Folate + 2 NADPH + 2 H+ (R00940, EC 1.5.1.3). Catalysed by dihydrofolate reductase: FE374_12995.
Dihydrofolate <=> Folate. Dihydrofolate + NADP+ <=> Folate + NADPH + H+ (R02236, EC 1.5.1.3). Catalysed by dihydrofolate reductase: FE374_12995.
L-Methionine <=> Methanethiol. O-Acetyl-L-homoserine + Methanethiol <=> L-Methionine + Acetate (R00651, EC 2.5.1.49). Catalysed by O-acetylhomoserine (thiol)-lyase: FE374_16555.
Thiosulfate <=> Sulfite. Thiosulfate + Cyanide ion <=> Sulfite + Thiocyanate (R01931, EC 2.8.1.1). Catalysed by thiosulfate/3-mercaptopyruvate sulfurtransferase: FE374_15540, FE374_18730.
Adenylyl sulfate <=> P1,P4-Bis(5'-adenosyl)tetraphosphate. Adenylyl sulfate + ATP <=> Sulfate + P1,P4-Bis(5'-adenosyl)tetraphosphate (R01618, EC 2.7.7.53). Catalysed by ATP adenylyltransferase: FE374_08795.
Adenosine <=> Adenine. Adenosine + Orthophosphate <=> Adenine + alpha-D-Ribose 1-phosphate (R01561, EC 2.4.2.1). Catalysed by purine-nucleoside phosphorylase: FE374_04945, FE374_06315; purine-nucleoside phosphorylase: deoD; purine-nucleoside/S-methyl-5'-thioadenosine phosphorylase / adenosine deaminase: FE374_06610.
AMP <=> Adenine. AMP + Diphosphate <=> Adenine + 5-Phospho-alpha-D-ribose 1-diphosphate (R00190, EC 2.4.2.7). Catalysed by adenine phosphoribosyltransferase: FE374_08880.
P1,P4-Bis(5'-adenosyl)tetraphosphate <=> ADP. ADP + ATP <=> Orthophosphate + P1,P4-Bis(5'-adenosyl)tetraphosphate (R00126, EC 2.7.7.53). Catalysed by ATP adenylyltransferase: FE374_08795.
ATP <=> 3',5'-Cyclic AMP. ATP <=> 3',5'-Cyclic AMP + Diphosphate (R00089, EC 4.6.1.1). Catalysed by adenylate cyclase: FE374_04800.
dATP <=> dADP. dATP + Pyruvate <=> dADP + Phosphoenolpyruvate (R01138, EC 2.7.1.40). Catalysed by pyruvate kinase: pyk.
dADP <=> dAMP. ATP + dAMP <=> ADP + dADP (R01547, EC 2.7.4.3). Catalysed by adenylate kinase: FE374_15740.
dAMP <=> Deoxyadenosine. dAMP + H2O <=> Deoxyadenosine + Orthophosphate (R02088, EC 3.1.3.5). Catalysed by 5'-nucleotidase: FE374_16960; 5'-nucleotidase: FE374_17245; 5'/3'-nucleotidase: FE374_16870.
Deoxyadenosine <=> Deoxyinosine. Deoxyadenosine + H2O <=> Deoxyinosine + Ammonia (R02556, EC 3.5.4.4). Catalysed by adenosine deaminase: FE374_12310, FE374_16040.
Deoxyadenosine <=> Adenine. Deoxyadenosine + Orthophosphate <=> Adenine + 2-Deoxy-D-ribose 1-phosphate (R02557, EC 2.4.2.1). Catalysed by purine-nucleoside phosphorylase: FE374_04945, FE374_06315; purine-nucleoside phosphorylase: deoD.
Methanesulfonic acid <=> Sulfite. Methanesulfonic acid + Reduced FMN + Oxygen <=> FMN + Sulfite + H2O + Formaldehyde (R10206, EC 1.14.14.34, 1.14.14.5). Catalysed by FMN reductase: FE374_11305, FE374_13720.
Dimethyl sulfide <=> Dimethyl sulfoxide. Dimethyl sulfide + Menaquinone + H2O <=> Dimethyl sulfoxide + Menaquinol (R09501, EC 1.8.5.3). Catalysed by anaerobic dimethyl sulfoxide reductase subunit A: FE374_13575, FE374_18440; anaerobic dimethyl sulfoxide reductase subunit B: dmsB (FE374_13580), dmsB (FE374_18445).
Cob(I)yrinate a,c diamide <=> Adenosyl cobyrinate a,c diamide. Cob(I)yrinate a,c diamide + ATP <=> Adenosyl cobyrinate a,c diamide + Triphosphate (R05220, EC 2.5.1.17). Catalysed by cob(I)alamin adenosyltransferase: FE374_07610, FE374_18665.
1-(5'-Phosphoribosyl)-5-amino-4-imidazolecarboxamide <=> 5-Amino-4-imidazolecarboxyamide. 1-(5'-Phosphoribosyl)-5-amino-4-imidazolecarboxamide + Diphosphate <=> 5-Amino-4-imidazolecarboxyamide + 5-Phospho-alpha-D-ribose 1-diphosphate (R04378, EC 2.4.2.7). Catalysed by adenine phosphoribosyltransferase: FE374_08880.
Inosine <=> Hypoxanthine. Inosine + H2O <=> Hypoxanthine + D-Ribose (R01770, EC 3.2.2.2). Catalysed by inosine/uridine nucleosidase: FE374_07980.
Hypoxanthine <=> Deoxyinosine. Deoxyinosine + Orthophosphate <=> Hypoxanthine + 2-Deoxy-D-ribose 1-phosphate (R02748, EC 2.4.2.1). Catalysed by purine-nucleoside phosphorylase: FE374_04945, FE374_06315; purine-nucleoside phosphorylase: deoD.
IMP <=> Hypoxanthine. IMP + Diphosphate <=> Hypoxanthine + 5-Phospho-alpha-D-ribose 1-diphosphate (R01132, EC 2.4.2.8). Catalysed by hypoxanthine phosphoribosyltransferase: hpt.
Dimethylallyl diphosphate <=> tRNA containing 6-isopentenyladenosine. Dimethylallyl diphosphate + tRNA adenine <=> Diphosphate + tRNA containing 6-isopentenyladenosine (R01122, EC 2.5.1.75). Catalysed by tRNA dimethylallyltransferase: miaA (FE374_06440).
3-Methyl-2-oxobutanoic acid <=> L-Valine. L-Valine + H2O + NAD+ <=> 3-Methyl-2-oxobutanoic acid + Ammonia + NADH + H+ (R01434, EC 1.4.1.23). Catalysed by valine dehydrogenase (NAD+): FE374_11755.
3-Methyl-2-oxobutanoic acid <=> [Dihydrolipoyllysine-residue (2-methylpropanoyl)transferase] S-(2-methylpropanoyl)dihydrolipoyllysine. 3-Methyl-2-oxobutanoic acid + Enzyme N6-(lipoyl)lysine <=> [Dihydrolipoyllysine-residue (2-methylpropanoyl)transferase] S-(2-methylpropanoyl)dihydrolipoyllysine + CO2 (R01701, EC 1.2.4.4). Catalysed by 2-oxoisovalerate dehydrogenase E1 component subunit alpha: pdhA; 2-oxoisovalerate dehydrogenase E1 component subunit beta: FE374_17940.
2-Oxobutanoate <=> Propanoyl-CoA. 2 Oxidized ferredoxin + 2-Oxobutanoate + CoA <=> 2 Reduced ferredoxin + Propanoyl-CoA + CO2 + 2 H+ (R01199, EC 1.2.7.1). Catalysed by pyruvate ferredoxin oxidoreductase alpha subunit: porA; pyruvate ferredoxin oxidoreductase beta subunit: FE374_07265; pyruvate ferredoxin oxidoreductase gamma subunit: FE374_07255.
2-Oxobutanoate <=> Propanoyl-CoA. 2-Oxobutanoate + CoA <=> Propanoyl-CoA + Formate (R06987, EC 2.3.1.54). Catalysed by formate C-acetyltransferase: pflB.
2-Oxobutanoate <=> 2-(alpha-Hydroxypropyl)thiamine diphosphate. 2-Oxobutanoate + Thiamin diphosphate <=> 2-(alpha-Hydroxypropyl)thiamine diphosphate + CO2 (R10996, EC 1.2.4.4). Catalysed by 2-oxoisovalerate dehydrogenase E1 component subunit alpha: pdhA; 2-oxoisovalerate dehydrogenase E1 component subunit beta: FE374_17940.
2-(alpha-Hydroxypropyl)thiamine diphosphate <=> Enzyme N6-(S-propyldihydrolipoyl)lysine. 2-(alpha-Hydroxypropyl)thiamine diphosphate + Enzyme N6-(lipoyl)lysine <=> Enzyme N6-(S-propyldihydrolipoyl)lysine + Thiamin diphosphate (R10997, EC 1.2.4.4). Catalysed by 2-oxoisovalerate dehydrogenase E1 component subunit alpha: pdhA; 2-oxoisovalerate dehydrogenase E1 component subunit beta: FE374_17940.
(S)-3-Methyl-2-oxopentanoic acid <=> [Dihydrolipoyllysine-residue (2-methylpropanoyl)transferase] S-(2-methylbutanoyl)dihydrolipoyllysine. (S)-3-Methyl-2-oxopentanoic acid + Enzyme N6-(lipoyl)lysine <=> [Dihydrolipoyllysine-residue (2-methylpropanoyl)transferase] S-(2-methylbutanoyl)dihydrolipoyllysine + CO2 (R04225, EC 1.2.4.4). Catalysed by 2-oxoisovalerate dehydrogenase E1 component subunit alpha: pdhA; 2-oxoisovalerate dehydrogenase E1 component subunit beta: FE374_17940.
(S)-2-Methylbutanoyl-CoA <=> [Dihydrolipoyllysine-residue (2-methylpropanoyl)transferase] S-(2-methylbutanoyl)dihydrolipoyllysine. (S)-2-Methylbutanoyl-CoA + Enzyme N6-(dihydrolipoyl)lysine <=> CoA + [Dihydrolipoyllysine-residue (2-methylpropanoyl)transferase] S-(2-methylbutanoyl)dihydrolipoyllysine (R03174, EC 2.3.1.168). Catalysed by 2-oxoisovalerate dehydrogenase E2 component (dihydrolipoyl transacylase): FE374_17935.
alpha-D-Glucose <=> D-Fructose (R00878, EC 5.3.1.5). Catalysed by xylose isomerase: FE374_16345.
D-Fructose <=> D-Fructose 6-phosphate. ATP + D-Fructose <=> ADP + D-Fructose 6-phosphate (R00760, EC 2.7.1.4). Catalysed by fructokinase: FE374_04350, FE374_17075.
D-Fructose 1-phosphate <=> Glycerone phosphate. D-Fructose 1-phosphate <=> Glycerone phosphate + D-Glyceraldehyde (R02568, EC 4.1.2.13). Catalysed by fructose-bisphosphate aldolase, class II: fbaA.
D-Fructose 1-phosphate <=> D-Fructose 1,6-bisphosphate. ATP + D-Fructose 1-phosphate <=> ADP + D-Fructose 1,6-bisphosphate (R13203, EC 2.7.1.56). Catalysed by 1-phosphofructokinase: FE374_16865.
alpha-D-Glucose <=> beta-D-Glucose (R01602, EC 5.1.3.3). Catalysed by aldose 1-epimerase: FE374_09050.
beta-D-Glucose <=> beta-D-Glucose 6-phosphate. ATP + beta-D-Glucose <=> ADP + beta-D-Glucose 6-phosphate (R01600, EC 2.7.1.2). Catalysed by glucokinase: FE374_08410.
beta-D-Glucose <=> beta-D-Glucose 6-phosphate. Polyphosphate + beta-D-Glucose <=> Polyphosphate + beta-D-Glucose 6-phosphate (R02187, EC 2.7.1.63). Catalysed by polyphosphate glucokinase: FE374_09540, FE374_15680.
alpha-D-Glucose 6-phosphate <=> alpha-D-Glucose. Protein N(pi)-phospho-L-histidine + D-Glucose <=> Protein histidine + alpha-D-Glucose 6-phosphate (R02738, EC 2.7.1.199). Catalysed by sugar PTS system EIIA component: FE374_05665.
CTP <=> CMP. CTP + H2O <=> CMP + Diphosphate (R00515, EC 3.6.1.-). Catalysed by nucleoside triphosphate pyrophosphatase: FE374_04730.
CMP <=> Cytidine. CMP + H2O <=> Cytidine + Orthophosphate (R00511, EC 3.1.3.5). Catalysed by 5'-nucleotidase: FE374_16960; 5'-nucleotidase: FE374_17245; 5'/3'-nucleotidase: FE374_16870.
Cytidine <=> Uridine. Cytidine + H2O <=> Uridine + Ammonia (R01878, EC 3.5.4.5). Catalysed by cytidine deaminase: FE374_04905.
Uridine <=> Uracil. Uridine + H2O <=> Uracil + D-Ribose (R01080, EC 3.2.2.3). Catalysed by inosine/uridine nucleosidase: FE374_07980.
Uracil <=> Cytosine. Cytosine + H2O <=> Uracil + Ammonia (R00974, EC 3.5.4.1). Catalysed by cytosine/creatinine deaminase: FE374_01315.
CMP <=> Cytidine. ATP + Cytidine <=> ADP + CMP (R00513, EC 2.7.1.48). Catalysed by uridine kinase: FE374_00280.
CMP <=> Cytidine. UTP + Cytidine <=> UDP + CMP (R00516). Catalysed by uridine kinase: FE374_00280.
CMP <=> Cytidine. GTP + Cytidine <=> GDP + CMP (R00517, EC 2.7.1.48). Catalysed by uridine kinase: FE374_00280.
CMP <=> Cytidine. dATP + Cytidine <=> dADP + CMP (R01548). Catalysed by uridine kinase: FE374_00280.
CMP <=> Cytidine. dGTP + Cytidine <=> dGDP + CMP (R02091). Catalysed by uridine kinase: FE374_00280.
CMP <=> Cytidine. dCTP + Cytidine <=> dCDP + CMP (R02371). Catalysed by uridine kinase: FE374_00280.
CMP <=> Cytidine. dUTP + Cytidine <=> dUDP + CMP (R02372). Catalysed by uridine kinase: FE374_00280.
CDP <=> CMP. ATP + CMP <=> ADP + CDP (R00512, EC 2.7.4.25). Catalysed by CMP/dCMP kinase: cmk (FE374_07805).
dCTP <=> dUTP. dCTP + H2O <=> dUTP + Ammonia (R02325, EC 3.5.4.13). Catalysed by dCTP deaminase: FE374_17700.
Cadaverine <=> 5-Aminopentanal. Cadaverine + H2O + Oxygen <=> 5-Aminopentanal + Ammonia + Hydrogen peroxide (R06740, EC 1.4.3.21). Catalysed by primary-amine oxidase: FE374_14330.
L-Serine <=> D-Serine (R00589, EC 5.1.1.10). Catalysed by amino-acid racemase: FE374_18740.
L-Serine <=> 5,10-Methylenetetrahydromethanopterin. L-Serine + 5,6,7,8-Tetrahydromethanopterin <=> 5,10-Methylenetetrahydromethanopterin + Glycine + H2O (R09099, EC 2.1.2.1). Catalysed by glycine hydroxymethyltransferase: FE374_15190.
D-Glycerate <=> 2-Hydroxy-3-oxopropanoate. D-Glycerate + NAD+ <=> 2-Hydroxy-3-oxopropanoate + NADH + H+ (R01745, EC 1.1.1.60). Catalysed by 2-hydroxy-3-oxopropionate reductase: FE374_00805.
D-Glycerate <=> 2-Hydroxy-3-oxopropanoate. D-Glycerate + NADP+ <=> 2-Hydroxy-3-oxopropanoate + NADPH + H+ (R01747, EC 1.1.1.60). Catalysed by 2-hydroxy-3-oxopropionate reductase: FE374_00805.
Chitobiose <=> N-Acetyl-D-glucosamine. Chitobiose + H2O <=> 2 N-Acetyl-D-glucosamine (R00022, EC 3.2.1.52). Catalysed by beta-N-acetylhexosaminidase: FE374_00260, FE374_08940.
Uroporphyrinogen I <=> Coproporphyrinogen I. Uroporphyrinogen I <=> Coproporphyrinogen I + 4 CO2 (R04972, EC 4.1.1.37). Catalysed by uroporphyrinogen decarboxylase: hemE.
Heme <=> Heme O. Heme + H2O + trans,trans-Farnesyl diphosphate <=> Heme O + Diphosphate (R07411, EC 2.5.1.141). Catalysed by heme o synthase: FE374_07765.
Heme O <=> Heme A. Heme O + H2O + 2 Acceptor <=> Heme A + 2 Reduced acceptor (R07412, EC 1.17.99.9). Catalysed by heme a synthase: FE374_06970.
Hydroxyproline <=> L-1-Pyrroline-3-hydroxy-5-carboxylate. Hydroxyproline + NAD+ <=> L-1-Pyrroline-3-hydroxy-5-carboxylate + NADH + H+ (R03291, EC 1.5.1.2). Catalysed by pyrroline-5-carboxylate reductase: proC.
Hydroxyproline <=> L-1-Pyrroline-3-hydroxy-5-carboxylate. Hydroxyproline + NADP+ <=> L-1-Pyrroline-3-hydroxy-5-carboxylate + NADPH + H+ (R03293, EC 1.5.1.2). Catalysed by pyrroline-5-carboxylate reductase: proC.
alpha-D-Ribose 1-phosphate <=> D-Ribose 5-phosphate (R01057, EC 5.4.2.2). Catalysed by phosphoglucomutase: FE374_01325.
UMP <=> UTP. UTP + H2O <=> UMP + Diphosphate (R00662, EC 3.6.1.-). Catalysed by nucleoside triphosphate pyrophosphatase: FE374_04730.
UMP <=> Uridine. UMP + H2O <=> Uridine + Orthophosphate (R00963, EC 3.1.3.5). Catalysed by 5'-nucleotidase: FE374_16960; 5'-nucleotidase: FE374_17245; 5'/3'-nucleotidase: FE374_16870.
UMP <=> Uracil. UMP + Diphosphate <=> Uracil + 5-Phospho-alpha-D-ribose 1-diphosphate (R00966, EC 2.4.2.9). Catalysed by uracil phosphoribosyltransferase: FE374_01735; pyrimidine operon attenuation protein / uracil phosphoribosyltransferase: pyrR (FE374_09965).
UMP <=> Uridine. UTP + Uridine <=> UDP + UMP (R00967). Catalysed by uridine kinase: FE374_00280.
UMP <=> Uridine. GTP + Uridine <=> GDP + UMP (R00968, EC 2.7.1.48). Catalysed by uridine kinase: FE374_00280.
UMP <=> Uridine. ITP + Uridine <=> IDP + UMP (R00970). Catalysed by uridine kinase: FE374_00280.
UMP <=> Uridine. dGTP + Uridine <=> dGDP + UMP (R01880). Catalysed by uridine kinase: FE374_00280.
UMP <=> Uridine. dTTP + Uridine <=> dTDP + UMP (R02097). Catalysed by uridine kinase: FE374_00280.
UMP <=> Uridine. dCTP + Uridine <=> dCDP + UMP (R02327). Catalysed by uridine kinase: FE374_00280.
UMP <=> Uridine. dUTP + Uridine <=> dUDP + UMP (R02332). Catalysed by uridine kinase: FE374_00280.
Thiamin diphosphate <=> Thiamin monophosphate. Thiamin diphosphate + H2O <=> Thiamin monophosphate + Orthophosphate (R00615, EC 3.6.1.-). Catalysed by ribosome biogenesis GTPase / thiamine phosphate phosphatase: rsgA.
Thiamin diphosphate <=> Thiamin triphosphate. Thiamin diphosphate + ADP <=> Thiamin triphosphate + AMP (R11319, EC 2.7.4.3). Catalysed by adenylate kinase: FE374_15740.
Inositol 1-phosphate <=> myo-Inositol. Inositol 1-phosphate + H2O <=> myo-Inositol + Orthophosphate (R01185, EC 3.1.3.25). Catalysed by myo-inositol-1(or 4)-monophosphatase: FE374_08540.
1-Phosphatidyl-D-myo-inositol <=> Phosphatidyl-myo-inositol monomannoside. GDP-D-mannose + 1-Phosphatidyl-D-myo-inositol <=> GDP + Phosphatidyl-myo-inositol monomannoside (R12038, EC 2.4.1.345). Catalysed by phosphatidyl-myo-inositol alpha-mannosyltransferase: FE374_08810.
Menaquinone <=> Menaquinol. Menaquinone + H+ + NADH <=> Menaquinol + NAD+ (R02964, EC 1.6.5.2). Catalysed by NAD(P)H dehydrogenase (quinone): FE374_11995, FE374_18550.
4-Hydroxybenzoate <=> 4-Hydroxybenzaldehyde. 4-Hydroxybenzaldehyde + NAD+ + H2O <=> 4-Hydroxybenzoate + NADH + H+ (R01293, EC 1.2.1.28). Catalysed by benzaldehyde dehydrogenase (NAD): FE374_00490.
4-Hydroxybenzoate <=> 3,4-Dihydroxybenzoate. 4-Hydroxybenzoate + Oxygen + NADPH + H+ <=> 3,4-Dihydroxybenzoate + NADP+ + H2O (R01298, EC 1.14.13.2). Catalysed by p-hydroxybenzoate 3-monooxygenase: FE374_09870, FE374_17135.
2-Polyprenyl-6-methoxy-1,4-benzoquinone <=> 2-Polyprenyl-3-methyl-6-methoxy-1,4-benzoquinone. 2-Polyprenyl-6-methoxy-1,4-benzoquinone + S-Adenosyl-L-methionine <=> 2-Polyprenyl-3-methyl-6-methoxy-1,4-benzoquinone + S-Adenosyl-L-homocysteine (R08774). Catalysed by demethylmenaquinone methyltransferase / 2-methoxy-6-polyprenyl-1,4-benzoquinol methylase: FE374_16200.
Links Ubiquinol and Ubiquinone. 2 Ubiquinol + Oxygen + 4 H+ <=> 2 Ubiquinone + 2 H2O + 4 H+ (R11325, EC 7.1.1.7). Catalysed by cytochrome bd ubiquinol oxidase subunit I: FE374_12185; cytochrome bd ubiquinol oxidase subunit II: cydB (FE374_12190).
meso-2,6-Diaminoheptanedioate <=> UDP-N-acetylmuramoyl-L-alanyl-gamma-D-glutamyl-meso-2,6-diaminopimelate. ATP + UDP-N-acetylmuramoyl-L-alanyl-D-glutamate + meso-2,6-Diaminoheptanedioate <=> ADP + Orthophosphate + UDP-N-acetylmuramoyl-L-alanyl-gamma-D-glutamyl-meso-2,6-diaminopimelate (R02788, EC 6.3.2.13). Catalysed by UDP-N-acetylmuramoyl-L-alanyl-D-glutamate--2,6-diaminopimelate ligase: FE374_06565.
UDP-N-acetylmuramoyl-L-alanyl-gamma-D-glutamyl-meso-2,6-diaminopimelate <=> UDP-N-acetylmuramoyl-L-alanyl-D-glutamyl-6-carboxy-L-lysyl-D-alanyl-D-alanine. ATP + UDP-N-acetylmuramoyl-L-alanyl-gamma-D-glutamyl-meso-2,6-diaminopimelate + D-Alanyl-D-alanine <=> ADP + Orthophosphate + UDP-N-acetylmuramoyl-L-alanyl-D-glutamyl-6-carboxy-L-lysyl-D-alanyl-D-alanine (R04617, EC 6.3.2.10). Catalysed by UDP-N-acetylmuramoyl-tripeptide--D-alanyl-D-alanine ligase: FE374_06570.
UDP-N-acetylmuramoyl-L-alanyl-D-glutamyl-6-carboxy-L-lysyl-D-alanyl-D-alanine <=> Undecaprenyl-diphospho-N-acetylmuramoyl-L-alanyl-D-glutamyl-meso-2,6-diaminopimeloyl-D-alanyl-D-alanine. UDP-N-acetylmuramoyl-L-alanyl-D-glutamyl-6-carboxy-L-lysyl-D-alanyl-D-alanine + di-trans,poly-cis-Undecaprenyl phosphate <=> UMP + Undecaprenyl-diphospho-N-acetylmuramoyl-L-alanyl-D-glutamyl-meso-2,6-diaminopimeloyl-D-alanyl-D-alanine (R05630, EC 2.7.8.13). Catalysed by phospho-N-acetylmuramoyl-pentapeptide-transferase: FE374_06575.
Undecaprenyl-diphospho-N-acetylmuramoyl-L-alanyl-D-glutamyl-meso-2,6-diaminopimeloyl-D-alanyl-D-alanine <=> Undecaprenyl-diphospho-N-acetylmuramoyl-(N-acetylglucosamine)-L-alanyl-D-glutamyl-meso-2,6-diaminopimeloyl-D-alanyl-D-alanine. Undecaprenyl-diphospho-N-acetylmuramoyl-L-alanyl-D-glutamyl-meso-2,6-diaminopimeloyl-D-alanyl-D-alanine + UDP-N-acetyl-alpha-D-glucosamine <=> Undecaprenyl-diphospho-N-acetylmuramoyl-(N-acetylglucosamine)-L-alanyl-D-glutamyl-meso-2,6-diaminopimeloyl-D-alanyl-D-alanine + UDP (R05032, EC 2.4.1.227). Catalysed by UDP-N-acetylglucosamine--N-acetylmuramyl-(pentapeptide) pyrophosphoryl-undecaprenol N-acetylglucosamine transferase: murG (FE374_06590).
Sucrose <=> D-Glucose + D-Fructose. Sucrose + H2O <=> D-Fructose + D-Glucose (R00801, EC 3.2.1.20). Catalysed by alpha-glucosidase: FE374_09245, FE374_09270, FE374_09275.
D-Glucose + ADP-glucose <=> alpha,alpha-Trehalose. ADP-glucose + D-Glucose <=> alpha,alpha-Trehalose + ADP (R08946, EC 2.4.1.245). Catalysed by trehalose synthase: FE374_16990.
UDP-glucose <=> alpha,alpha'-Trehalose 6-phosphate. UDP-glucose + alpha-D-Glucose 6-phosphate <=> UDP + alpha,alpha'-Trehalose 6-phosphate (R02737, EC 2.4.1.15). Catalysed by trehalose 6-phosphate synthase: FE374_02275.
alpha,alpha'-Trehalose 6-phosphate <=> alpha,alpha-Trehalose. alpha,alpha'-Trehalose 6-phosphate + H2O <=> alpha,alpha-Trehalose + Orthophosphate (R02778, EC 3.1.3.12). Catalysed by trehalose 6-phosphate phosphatase: otsB (FE374_02270).
Cellobiose <=> D-Glucose. Cellobiose + H2O <=> 2 D-Glucose (R00306, EC 3.2.1.21). Catalysed by beta-glucosidase: FE374_06290, FE374_10475; beta-glucosidase: FE374_13330.
Cellodextrin <=> Cellobiose. Cellodextrin + (n-2) H2O <=> (n-2) D-Glucose + Cellobiose (R02887, EC 3.2.1.21). Catalysed by beta-glucosidase: FE374_06290, FE374_10475; beta-glucosidase: FE374_13330.
beta-D-Glucoside <=> D-Glucose. beta-D-Glucoside + H2O <=> D-Glucose + ROH (R03527, EC 3.2.1.21). Catalysed by beta-glucosidase: FE374_06290, FE374_10475; beta-glucosidase: FE374_13330.
UDP-glucose <=> alpha,alpha-Trehalose. UDP-glucose + D-Glucose <=> alpha,alpha-Trehalose + UDP (R11306, EC 2.4.1.245). Catalysed by trehalose synthase: FE374_16990.
D-Glucuronolactone <=> D-Glucarate. D-Glucuronolactone + NAD+ + 2 H2O <=> D-Glucarate + NADH + H+ (R02957, EC 1.2.1.3). Catalysed by aldehyde dehydrogenase (NAD+): FE374_00900, FE374_04930, FE374_14350.
D-Glucarate <=> 5-Dehydro-4-deoxy-D-glucarate. D-Glucarate <=> 5-Dehydro-4-deoxy-D-glucarate + H2O (R02752, EC 4.2.1.40). Catalysed by glucarate dehydratase: FE374_01195.
D-Glucarate <=> 2-Dehydro-3-deoxy-D-glucarate. D-Glucarate <=> 2-Dehydro-3-deoxy-D-glucarate + H2O (R08056, EC 4.2.1.40). Catalysed by glucarate dehydratase: FE374_01195.
L-Arabinose <=> L-Ribulose (R01761, EC 5.3.1.4). Catalysed by L-arabinose isomerase: araA (FE374_16365).
O-Succinyl-L-homoserine <=> 2-Oxobutanoate. O-Succinyl-L-homoserine + H2O <=> 2-Oxobutanoate + Succinate + Ammonia (R00999, EC 2.5.1.48). Catalysed by cystathionine gamma-synthase: FE374_12335.
O-Succinyl-L-homoserine <=> L-Homocysteine. O-Succinyl-L-homoserine + Hydrogen sulfide <=> L-Homocysteine + Succinate (R01288, EC 2.5.1.48, 2.5.1.-). Catalysed by cystathionine gamma-synthase: FE374_12335; O-succinylhomoserine sulfhydrylase: FE374_01725.
Indole-3-acetaldehyde <=> Indole-3-acetate. Indole-3-acetaldehyde + NAD+ + H2O <=> Indole-3-acetate + NADH + H+ (R02678, EC 1.2.1.3). Catalysed by aldehyde dehydrogenase (NAD+): FE374_00900, FE374_04930, FE374_14350.
(Indol-3-yl)acetamide <=> Indole-3-acetate. (Indol-3-yl)acetamide + H2O <=> Indole-3-acetate + Ammonia (R03096, EC 3.5.1.4). Catalysed by amidase: FE374_00220, FE374_17305.
3-Indoleacetonitrile <=> Indole-3-acetate. 3-Indoleacetonitrile + 2 H2O <=> Indole-3-acetate + Ammonia (R03093, EC 3.5.5.1). Catalysed by nitrilase: FE374_14830.
3-Oxoadipyl-CoA <=> 3-Oxoadipate. Succinyl-CoA + 3-Oxoadipate <=> Succinate + 3-Oxoadipyl-CoA (R02990, EC 2.8.3.6). Catalysed by 3-oxoadipate CoA-transferase, alpha subunit: FE374_07660; 3-oxoadipate CoA-transferase, beta subunit: FE374_07655.
3-Oxoadipate <=> 2-Maleylacetate. 3-Oxoadipate + NAD+ <=> 2-Maleylacetate + NADH + H+ (R02988, EC 1.3.1.32). Catalysed by maleylacetate reductase: FE374_01590.
3-Oxoadipate <=> 2-Maleylacetate. 3-Oxoadipate + NADP+ <=> 2-Maleylacetate + NADPH + H+ (R02989, EC 1.3.1.32). Catalysed by maleylacetate reductase: FE374_01590.
3-Hydroxyanthranilate <=> Cinnavalininate. 2 3-Hydroxyanthranilate + 4 Oxygen <=> Cinnavalininate + 2 Superoxide + 2 Hydrogen peroxide + 2 H+ (R02670, EC 1.11.1.6). Catalysed by catalase: FE374_07335.
Nicotinate D-ribonucleotide <=> Nicotinate. Nicotinate D-ribonucleotide + Diphosphate + ADP + Orthophosphate <=> Nicotinate + 5-Phospho-alpha-D-ribose 1-diphosphate + ATP + H2O + H+ (R01724, EC 6.3.4.21). Catalysed by nicotinate phosphoribosyltransferase: FE374_05385.
Nicotinate <=> Nicotinamide. Nicotinamide + H2O <=> Nicotinate + Ammonia (R01268, EC 3.5.1.19). Catalysed by nicotinamidase/pyrazinamidase: FE374_03905.
Nicotinate D-ribonucleotide <=> Deamino-NAD+. Deamino-NAD+ + H2O <=> AMP + Nicotinate D-ribonucleotide (R03004, EC 3.6.1.22). Catalysed by NAD+ diphosphatase: nudC (FE374_13190).
Nicotinate D-ribonucleotide <=> Nicotinate D-ribonucleoside. Nicotinate D-ribonucleotide + H2O <=> Nicotinate D-ribonucleoside + Orthophosphate (R03346, EC 3.1.3.5). Catalysed by 5'-nucleotidase: FE374_16960; 5'-nucleotidase: FE374_17245; 5'/3'-nucleotidase: FE374_16870.
Nicotinate D-ribonucleoside <=> Nicotinate. Nicotinate D-ribonucleoside + Orthophosphate <=> Nicotinate + alpha-D-Ribose 1-phosphate + H+ (R02295, EC 2.4.2.1). Catalysed by purine-nucleoside phosphorylase: FE374_04945, FE374_06315; purine-nucleoside phosphorylase: deoD.
NAD+ <=> NADP+. ATP + NAD+ <=> ADP + NADP+ (R00104, EC 2.7.1.23). Catalysed by NAD+ kinase: FE374_06920.
NAD+ <=> NADP+. NADPH + NAD+ + H+ <=> NADP+ + NADH + H+ (R13176, EC 7.1.1.1). Catalysed by proton-translocating NAD(P)+ transhydrogenase subunit alpha: FE374_08055; proton-translocating NAD(P)+ transhydrogenase subunit beta: pntB (FE374_08060).
dGDP <=> dGTP. dGTP + Pyruvate <=> dGDP + Phosphoenolpyruvate (R01858, EC 2.7.1.40). Catalysed by pyruvate kinase: pyk.
dGDP <=> dGMP. ATP + dGMP <=> ADP + dGDP (R02090, EC 2.7.4.8). Catalysed by guanylate kinase: FE374_09925.
dCDP <=> dCMP. ATP + dCMP <=> ADP + dCDP (R01665, EC 2.7.4.25). Catalysed by CMP/dCMP kinase: cmk.
Links Enzyme N6-(lipoyl)lysine + 4-Methyl-2-oxopentanoate and [Dihydrolipoyllysine-residue (2-methylpropanoyl)transferase] S-(3-methylbutanoyl)dihydrolipoyllysine. 4-Methyl-2-oxopentanoate + Enzyme N6-(lipoyl)lysine <=> [Dihydrolipoyllysine-residue (2-methylpropanoyl)transferase] S-(3-methylbutanoyl)dihydrolipoyllysine + CO2 (R01702, EC 1.2.4.4). Catalysed by 2-oxoisovalerate dehydrogenase E1 component subunit alpha: pdhA; 2-oxoisovalerate dehydrogenase E1 component subunit beta: FE374_17940.
L-Alanine <=> D-Alanine (R00401, EC 5.1.1.1). Catalysed by alanine racemase: alr (FE374_15565).
2,3-Dihydroxytoluene <=> 2-Hydroxy-6-keto-2,4-heptadienoate. 2,3-Dihydroxytoluene + Oxygen <=> 2-Hydroxy-6-keto-2,4-heptadienoate (R04089, EC 1.13.11.2). Catalysed by catechol 2,3-dioxygenase: FE374_10335; catechol 2,3-dioxygenase: FE374_13010.
Formate <=> CO2. Formate + NAD+ <=> H+ + CO2 + NADH (R00519, EC 1.17.1.9). Catalysed by formate dehydrogenase major subunit: FE374_15650; formate dehydrogenase iron-sulfur subunit: FE374_15645.
L-Citrulline <=> L-Arginine. L-Arginine + H2O <=> L-Citrulline + Ammonia (R00552, EC 3.5.3.6). Catalysed by arginine deiminase: FE374_03140, FE374_06860.
4-Guanidinobutanamide <=> 4-Guanidinobutanoate. 4-Guanidinobutanamide + H2O <=> 4-Guanidinobutanoate + Ammonia (R03180, EC 3.5.1.4). Catalysed by amidase: FE374_00220, FE374_17305.
4-Guanidinobutanoate <=> 4-Aminobutanoate. L-Arginine + 4-Aminobutanoate <=> L-Ornithine + 4-Guanidinobutanoate (R01989, EC 2.1.4.1). Catalysed by glycine amidinotransferase: FE374_00550, FE374_03125.
L-Arginine <=> D-Arginine (R00567, EC 5.1.1.10). Catalysed by amino-acid racemase: FE374_18740.
Indole <=> L-Tryptophan. L-Serine + Indole <=> L-Tryptophan + H2O (R00674, EC 4.2.1.20). Catalysed by tryptophan synthase alpha chain: FE374_07485; tryptophan synthase beta chain: trpB.
Pyridoxal phosphate <=> Pyridoxamine phosphate. Pyridoxamine phosphate + H2O + Oxygen <=> Pyridoxal phosphate + Ammonia + Hydrogen peroxide (R00277, EC 1.4.3.5). Catalysed by pyridoxamine 5'-phosphate oxidase: FE374_10655.
Pyridoxamine phosphate <=> Pyridoxamine. ATP + Pyridoxamine <=> ADP + Pyridoxamine phosphate (R02493, EC 2.7.1.35). Catalysed by pyridoxine kinase: thiD.
D-Glucono-1,5-lactone <=> D-Glucose. D-Glucose + Ubiquinone <=> D-Glucono-1,5-lactone + Ubiquinol (R06620, EC 1.1.5.2). Catalysed by quinoprotein glucose dehydrogenase: FE374_00755.
D-Gluconic acid <=> 6-Phospho-D-gluconate. ATP + D-Gluconic acid <=> ADP + 6-Phospho-D-gluconate (R01737, EC 2.7.1.12). Catalysed by gluconokinase: FE374_01290, FE374_18145; gluconokinase: FE374_18620.
O-Phospho-L-serine <=> L-Cysteine. O-Phospho-L-serine + Hydrogen sulfide <=> L-Cysteine + Orthophosphate (R07274, EC 2.5.1.47). Catalysed by cysteine synthase: cysK.
Thymine <=> Thymidine. Thymidine + Orthophosphate <=> Thymine + 2-Deoxy-D-ribose 1-phosphate (R01570, EC 2.4.2.4). Catalysed by thymidine phosphorylase: FE374_04910.
Thymidine <=> dTMP. ATP + Thymidine <=> ADP + dTMP (R01567, EC 2.7.1.21). Catalysed by thymidine kinase: FE374_00765, FE374_08530.
dTTP <=> dTMP. dTTP + H2O <=> dTMP + Diphosphate (R11323, EC 3.6.1.-). Catalysed by nucleoside triphosphate pyrophosphatase: FE374_04730.
Thymidine <=> dTMP. dTMP + H2O <=> Thymidine + Orthophosphate (R01569, EC 3.1.3.5). Catalysed by 5'-nucleotidase: FE374_16960; 5'-nucleotidase: FE374_17245; 5'/3'-nucleotidase: FE374_16870.
Biotin <=> Biotinyl-5'-AMP. ATP + Biotin <=> Diphosphate + Biotinyl-5'-AMP (R01074, EC 6.3.4.15). Catalysed by BirA family transcriptional regulator, biotin operon repressor / biotin---[acetyl-CoA-carboxylase] ligase: FE374_04795.
Biotinyl-5'-AMP <=> Holo-[carboxylase]. Biotinyl-5'-AMP + Apo-[carboxylase] <=> AMP + Holo-[carboxylase] (R05145, EC 6.3.4.15). Catalysed by BirA family transcriptional regulator, biotin operon repressor / biotin---[acetyl-CoA-carboxylase] ligase: FE374_04795.
HCO3- <=> CO2. HCO3- + H+ <=> CO2 + H2O (R10092, EC 4.2.1.1). Catalysed by carbonic anhydrase: FE374_04325.
ADP-glucose <=> alpha-Maltose 1-phosphate. ADP-glucose + D-Glucose 1-phosphate <=> ADP + alpha-Maltose 1-phosphate (R11530, EC 2.4.1.342). Catalysed by alpha-maltose-1-phosphate synthase: glgA (FE374_07145).
alpha-Maltose 1-phosphate <=> Amylose. alpha-Maltose 1-phosphate + Amylose(n) <=> Orthophosphate + Amylose(n+2) (R09994, EC 2.4.99.16). Catalysed by starch synthase (maltosyl-transferring): FE374_13270.
Starch <=> Dextrin. Starch <=> Dextrin + Maltose (R02112, EC 3.2.1.1, 3.2.1.133). Catalysed by cyclomaltodextrinase / maltogenic alpha-amylase / neopullulanase: FE374_11845; maltose alpha-D-glucosyltransferase / alpha-amylase: treS (FE374_13275).
Cyclomaltodextrin <=> Maltodextrin. Cyclomaltodextrin + H2O <=> Maltodextrin (R03122, EC 3.2.1.54). Catalysed by cyclomaltodextrinase / maltogenic alpha-amylase / neopullulanase: FE374_11845.
Maltodextrin <=> Maltose. Maltodextrin + H2O <=> Maltose (R11262, EC 3.2.1.1, 3.2.1.133). Catalysed by cyclomaltodextrinase / maltogenic alpha-amylase / neopullulanase: FE374_11845; maltose alpha-D-glucosyltransferase / alpha-amylase: treS.
Maltose <=> D-Glucose. Maltose + H2O <=> 2 D-Glucose (R00028, EC 3.2.1.20). Catalysed by alpha-glucosidase: FE374_09245, FE374_09270, FE374_09275.
Maltose <=> alpha,alpha-Trehalose (R01557, EC 5.4.99.16). Catalysed by maltose alpha-D-glucosyltransferase / alpha-amylase: treS.
Maltose <=> D-Glucose. Amylose + n D-Glucose <=> n Maltose (R05196, EC 2.4.1.25). Catalysed by 4-alpha-glucanotransferase: malQ.
Maltose <=> alpha-Maltose 1-phosphate. ATP + Maltose <=> ADP + alpha-Maltose 1-phosphate (R09945, EC 2.7.1.175). Catalysed by maltokinase: FE374_13280.
S-Adenosyl-L-homocysteine <=> S-Inosyl-L-homocysteine. S-Adenosyl-L-homocysteine + H2O <=> S-Inosyl-L-homocysteine + Ammonia (R00193, EC 3.5.4.28). Catalysed by 5-methylthioadenosine/S-adenosylhomocysteine deaminase: FE374_14535.
4a-Hydroxytetrahydrobiopterin <=> Dihydrobiopterin. 4a-Hydroxytetrahydrobiopterin <=> Dihydrobiopterin + H2O (R04734, EC 4.2.1.96). Catalysed by 4a-hydroxytetrahydrobiopterin dehydratase: FE374_12675.
Tetrahydrobiopterin <=> 7,8-Dihydrobiopterin. Tetrahydrobiopterin + NADP+ <=> 7,8-Dihydrobiopterin + NADPH + H+ (R11765, EC 1.5.1.3). Catalysed by dihydrofolate reductase: FE374_12995.
Naringenin <=> Naringenin 7-O-beta-D-glucoside. Naringenin 7-O-beta-D-glucoside + H2O <=> Naringenin + beta-D-Glucose (R13081, EC 3.2.1.21). Catalysed by beta-glucosidase: FE374_06290, FE374_10475; beta-glucosidase: FE374_13330.
Tyramine <=> 4-Hydroxyphenylacetaldehyde. Tyramine + H2O + Oxygen <=> 4-Hydroxyphenylacetaldehyde + Ammonia + Hydrogen peroxide (R02382, EC 1.4.3.21). Catalysed by primary-amine oxidase: FE374_14330.
